Folate biosynthesis in Martelella endophytica
Subsystem of KBase model GCF_000960975.1, a genome-scale metabolic model of Martelella endophytica. It holds 13 reactions and 9 genes.
The model file names no subsystems; reactions are grouped by the subsystem or pathway that their identifiers have in BiGG, VMH, KEGG or MetaCyc, so a group may be only a fragment of its pathway.

1. chorismate:L-glutamine aminotransferase (rxn01257_c0), EC 2.6.1.85
   L-Glutamine + Chorismate <-> L-Glutamate + ADC  (cytosol)
   Genes: (TM49_RS11145 and TM49_RS10215) or TM49_RS10215 or TM49_RS01025

2. 7,8-dihydropteroate:L-glutamate ligase (ADP-forming) (rxn01603_c0), EC 6.3.2.12, 6.3.2.17
   ATP + L-Glutamate + Dihydropteroate -> ADP + Phosphate + H+ + Dihydrofolate  (cytosol)
   Genes: TM49_RS05045

3. Tetrahydrofolate:L-glutamate gamma-ligase (ADP-forming) (rxn00689_c0), EC 6.3.2.17
   ATP + L-Glutamate + Tetrahydrofolate -> ADP + Phosphate + H+ + THF-L-glutamate  (cytosol)
   Genes: TM49_RS05045

4. 4-amino-4-deoxychorismate pyruvate-lyase (rxn03841_c0), EC 4.1.3.38
   ADC -> Pyruvate + H+ + ABEE  (cytosol)

5. 2-amino-4-hydroxy-6-hydroxymethyl-7,8-dihydropteridine-diphosphate:4-aminobenzoate 2-amino-4-hydroxydihydropteridine-6-methenyltransferase (rxn02201_c0), EC 2.5.1.15
   ABEE + 2-Amino-4-hydroxy-6-hydroxymethyl-7-8-dihydropteridinediphosphate -> PPi + H+ + Dihydropteroate  (cytosol)
   Genes: TM49_RS15145

6. 2-amino-4-hydroxy-6-hydroxymethyl-7,8-dihydropteridine:4-aminobenzoate 2-amino-4-hydroxydihydropteridine-6-methenyltransferase (rxn02200_c0), EC 2.5.1.15
   ABEE + 6-hydroxymethyl dihydropterin <-> H2O + Dihydropteroate  (cytosol)
   Genes: TM49_RS15145

7. GTP 8,9-hydrolase (rxn00302_c0), EC 3.5.4.16
   H2O + GTP -> Formamidopyrimidine nucleoside triphosphate  (cytosol)
   Genes: TM49_RS05695

8. formamidopyrimidine nucleoside triphosphate amidohydrolase (rxn03419_c0), EC 3.5.4.16
   H2O + Formamidopyrimidine nucleoside triphosphate <-> Formate + H+ + 2,5-Diaminopyrimidine nucleoside triphosphate  (cytosol)
   Genes: TM49_RS05695

9. 2,5-Diaminopyrimidine nucleoside triphosphate mutase (rxn03421_c0), EC 3.5.4.16
   2,5-Diaminopyrimidine nucleoside triphosphate <-> 2,5-Diamino-6-(5'-triphosphoryl-3',4'-trihydroxy-2'-oxopentyl)- amino-4-oxopyrimidine  (cytosol)
   Genes: TM49_RS05695

10. 2-Amino-4-hydroxy-6-(erythro-1,2,3-trihydroxypropyl) dihydropteridine triphosphate hydrolase (rxn03174_c0), EC 3.5.4.16
   2,5-Diamino-6-(5'-triphosphoryl-3',4'-trihydroxy-2'-oxopentyl)- amino-4-oxopyrimidine -> H2O + 7,8-Dihydroneopterin 3'-triphosphate  (cytosol)
   Genes: TM49_RS05695

11. 2-Amino-4-hydroxy-6-(erythro-1,2,3-trihydroxypropyl) dihydropteridine triphosphate phosphohydrolase (alkaline optimum) (rxn03167_c0), EC 3.1.3.1
   3 H2O + 7,8-Dihydroneopterin 3'-triphosphate -> 3 Phosphate + 3 H+ + Dihydroneopterin  (cytosol)
   Genes: TM49_RS00030

12. 2-amino-4-hydroxy-6-(D-erythro-1,2,3-trihydroxypropyl)-7,8-dihydropteridine glycolaldehyde-lyase (rxn02504_c0), EC 4.1.2.25
   Dihydroneopterin <-> Glycolaldehyde + 6-hydroxymethyl dihydropterin  (cytosol)
   Genes: TM49_RS15150

13. ATP:2-amino-4-hydroxy-6-hydroxymethyl-7,8-dihydropteridine 6'-pyrophosphotransferase (rxn02503_c0), EC 2.7.6.3
   ATP + 6-hydroxymethyl dihydropterin <-> AMP + H+ + 2-Amino-4-hydroxy-6-hydroxymethyl-7-8-dihydropteridinediphosphate  (cytosol)
   Genes: TM49_RS15155